Drug metabolism - cytochrome P450 in Gardnerella vaginalis JCP8481B
Subsystem of 1261070.4 (emmamglass/bacterialvaginosis_interactions), a genome-scale metabolic model of Gardnerella vaginalis JCP8481B. It holds 3 reactions and 1 gene.
The model file names no subsystems; reactions are grouped by the subsystem or pathway that their identifiers have in BiGG, VMH, KEGG or MetaCyc, so a group may be only a fragment of its pathway.
The model names genes by KEGG entries, such as gvg:HMPREF0421_20841. These are probably homologs, not this organism's own genes.

- 2-Phenyl-1,3-propanediol monocarbamate + NAD <=> 3-Carbamoyl-2-phenylpropionaldehyde + NADH + H+ in the cytosol. 2-phenyl-1,3-propanediol monocarbamate:NAD+ oxidoreductase (EC 1.1.1.1), encoded by gvg:HMPREF0421_20841.
- 4-Hydroxy-5-phenyltetrahydro-1,3-oxazin-2-one + NAD => 5-Phenyl-1,3-oxazinane-2,4-dione + NADH + H+ in the cytosol. 4-hydroxy-5-phenyltetrahydro-1,3-oxazin-2-one:NAD+ oxidoreductase (EC 1.1.1.1), encoded by gvg:HMPREF0421_20841.
- Aldophosphamide + NADH + H+ <=> Alcophosphamide + NAD in the cytosol. alcophosphamide:NAD+ oxidoreductase (EC 1.1.1.1), encoded by gvg:HMPREF0421_20841.